Fatty Acid Metabolism in Lacticaseibacillus rhamnosus GG
Subsystem of Lactobacillus_rhamnosus_GG_SEED_model (chan-csu/modelEcnLggExoMetabolomes), a genome-scale metabolic model of Lacticaseibacillus rhamnosus GG. It holds 4 reactions and 1 gene.
The model file names no subsystems; reactions are grouped by the subsystem or pathway that their identifiers have in BiGG, VMH, KEGG or MetaCyc, so a group may be only a fragment of its pathway.

reaction | equation | compartment | EC | gene rule | PMID
Octanoyl-CoA:acetyl-CoA C-acyltransferase | Acetyl-CoA + Octanoyl-CoA <-> CoA + 3-Oxodecanoyl-CoA | unknownCompartment1 | 2.3.1.16, 2.3.1.9 | COBRAProtein42 [LGG_RS08850] | -
myristoyl-CoA:acetylCoA C-myristoyltransferase | Acetyl-CoA + Myristoyl-CoA <-> CoA + 3-Oxopalmitoyl-CoA | unknownCompartment1 | 2.3.1.155, 2.3.1.16, 2.3.1.9 | COBRAProtein42 [LGG_RS08850] | -
Decanoyl-CoA:acetyl-CoA C-acyltransferase | Acetyl-CoA + Decanoyl-CoA <-> CoA + 3-Oxododecanoyl-CoA | unknownCompartment1 | 2.3.1.9 | COBRAProtein42 [LGG_RS08850] | -
Lauroyl-CoA:acetyl-CoA C-acyltransferase | Acetyl-CoA + Lauroyl-CoA <-> CoA + 3-Oxotetradecanoyl-CoA | unknownCompartment1 | 2.3.1.16, 2.3.1.9 | COBRAProtein42 [LGG_RS08850] | -